AGORA2 Escherichia coli P0305260 7: Fatty acid synthesis
Organism: Escherichia coli P0305260 7
127 reactions and 10 genes.

reaction | equation | compartment | EC | gene rule | PMID
2-methylpropionyl-ACPmalonyl-[acyl-carrier-protein] C-acyltransferase (decarboxylating) | 2-methylpropionyl-ACP,isobutyryl-ACP + H+ + Malonyl-[acyl-carrier protein] => 4-methyl-3-oxo-pentanoyl-ACP + acyl carrier protein + CO2 | cytosol | 2.3.1.41 | ECP03052607_RS06415 and ECP03052607_RS06395 | -
4-methyl-3-oxo-pentanoyl-ACPNADP+ oxidoreductase | 4-methyl-3-oxo-pentanoyl-ACP + H+ + NADPH <=> 4-methyl-3-hydroxy-pentanoyl-ACP + NADP+ | cytosol | 1.1.1.100 | ECP03052607_RS22820 or ECP03052607_RS06405 | -
3-methylbutanoyl-ACPmalonyl-[acyl-carrier-protein] C-acyltransferase (decarboxylating) | 3-methylbutanoyl-ACP,isovaleryl-ACP + H+ + Malonyl-[acyl-carrier protein] => 5-methyl-3-oxo-hexanoyl-ACP + acyl carrier protein + CO2 | cytosol | 2.3.1.41 | ECP03052607_RS06395 and ECP03052607_RS06415 | -
5-methyl-3-oxo-hexanoyl-ACPNADP+ oxidoreductase | 5-methyl-3-oxo-hexanoyl-ACP + H+ + NADPH <=> 5-methyl-3-hydroxy-hexanoyl-ACP + NADP+ | cytosol | 1.1.1.100 | ECP03052607_RS22820 or ECP03052607_RS06405 | -
5-methyl-3-hydroxy-hexanoyl-ACP hydro-lyase | 5-methyl-3-hydroxy-hexanoyl-ACP => 5-methyl-trans-hex-2-enoyl-ACP + H2O | cytosol | 4.2.1.59 | - | -
5-methyl-trans-hex-2-enoyl-ACPNAD+ oxidoreductase (A-specific) | 5-methyl-trans-hex-2-enoyl-ACP + H+ + NADH => 5-methyl-hexanoyl-ACP + NAD+ | cytosol | 1.3.1.9 | ECP03052607_RS07370 | -
5-methyl-hexanoyl-ACPmalonyl-[acyl-carrier-protein] C-acyltransferase (decarboxylating) | 5-methyl-hexanoyl-ACP + H+ + Malonyl-[acyl-carrier protein] => 7-methyl-3-oxo-octanoyl-ACP + acyl carrier protein + CO2 | cytosol | 2.3.1.41 | ECP03052607_RS06395 and ECP03052607_RS06415 | -
7-methyl-3-oxo-octanoyl-ACPNADP+ oxidoreductase | 7-methyl-3-oxo-octanoyl-ACP + H+ + NADPH <=> 7-methyl-3-hydroxy-octanoyl-ACP + NADP+ | cytosol | 1.1.1.100 | ECP03052607_RS22820 or ECP03052607_RS06405 | -
7-methyl-3-hydroxy-octanoyl-ACP hydro-lyase | 7-methyl-3-hydroxy-octanoyl-ACP => 7-methyl-trans-oct-2-enoyl-ACP + H2O | cytosol | 4.2.1.59 | - | -
7-methyl-trans-oct-2-enoyl-ACPNAD+ oxidoreductase (A-specific) | 7-methyl-trans-oct-2-enoyl-ACP + H+ + NADH => 7-methyl-octanoyl-ACP + NAD+ | cytosol | 1.3.1.9 | ECP03052607_RS07370 | -
7-methyl-octanoyl-ACPmalonyl-[acyl-carrier-protein] C-acyltransferase (decarboxylating) | 7-methyl-octanoyl-ACP + H+ + Malonyl-[acyl-carrier protein] => 9-methyl-3-oxo-decanoyl-ACP + acyl carrier protein + CO2 | cytosol | 2.3.1.41 | ECP03052607_RS06415 and ECP03052607_RS06395 | -
9-methyl-3-oxo-decanoyl-ACPNADP+ oxidoreductase | 9-methyl-3-oxo-decanoyl-ACP + H+ + NADPH <=> 9-methyl-3-hydroxy-decanoyl-ACP + NADP+ | cytosol | 1.1.1.100 | ECP03052607_RS22820 or ECP03052607_RS06405 | -
9-methyl-3-hydroxy-decanoyl-ACP hydro-lyase | 9-methyl-3-hydroxy-decanoyl-ACP => 9-methyl-trans-dec-2-enoyl-ACP + H2O | cytosol | 4.2.1.59 | - | -
9-methyl-trans-dec-2-enoyl-ACPNAD+ oxidoreductase (A-specific) | 9-methyl-trans-dec-2-enoyl-ACP + H+ + NADH => 9-methyl-decanoyl-ACP + NAD+ | cytosol | 1.3.1.9 | ECP03052607_RS07370 | -
9-methyl-decanoyl-ACPmalonyl-[acyl-carrier-protein] C-acyltransferase (decarboxylating) | 9-methyl-decanoyl-ACP + H+ + Malonyl-[acyl-carrier protein] => 11-methyl-3-oxo-dodecanoyl-ACP + acyl carrier protein + CO2 | cytosol | 2.3.1.41 | ECP03052607_RS06395 and ECP03052607_RS06415 | -
11-methyl-3-oxo-dodecanoyl-ACPNADP+ oxidoreductase | 11-methyl-3-oxo-dodecanoyl-ACP + H+ + NADPH <=> 11-methyl-3-hydroxy-dodecanoyl-ACP + NADP+ | cytosol | 1.1.1.100 | ECP03052607_RS22820 or ECP03052607_RS06405 | -
11-methyl-3-hydroxy-dodecanoyl-ACP hydro-lyase | 11-methyl-3-hydroxy-dodecanoyl-ACP => 11-methyl-trans-dodec-2-enoyl-ACP + H2O | cytosol | 4.2.1.59 | - | -
11-methyl-trans-dodec-2-enoyl-ACPNAD+ oxidoreductase (A-specific) | 11-methyl-trans-dodec-2-enoyl-ACP + H+ + NADH => 11-methyl-dodecanoyl-ACP + NAD+ | cytosol | 1.3.1.9 | ECP03052607_RS07370 | -
11-methyl-dodecanoyl-ACPmalonyl-[acyl-carrier-protein] C-acyltransferase (decarboxylating) | 11-methyl-dodecanoyl-ACP + H+ + Malonyl-[acyl-carrier protein] => 13-methyl-3-oxo-tetra-decanoyl-ACP + acyl carrier protein + CO2 | cytosol | 2.3.1.41 | ECP03052607_RS06395 and ECP03052607_RS06415 | -
13-methyl-3-oxo-tetra-decanoyl-ACPNADP+ oxidoreductase | 13-methyl-3-oxo-tetra-decanoyl-ACP + H+ + NADPH <=> 13-methyl-3-hydroxy-tetra-decanoyl-ACP + NADP+ | cytosol | 1.1.1.100 | ECP03052607_RS06405 or ECP03052607_RS22820 | -
13-methyl-3-hydroxy-tetra-decanoyl-ACP hydro-lyase | 13-methyl-3-hydroxy-tetra-decanoyl-ACP => 13-methyl-trans-tetra-dec-2-enoyl-ACP + H2O | cytosol | 4.2.1.59 | - | -
13-methyl-trans-tetra-dec-2-enoyl-ACPNAD+ oxidoreductase (A-specific) | 13-methyl-trans-tetra-dec-2-enoyl-ACP + H+ + NADH => 13-methyl-tetra-decanoyl-ACP + NAD+ | cytosol | 1.3.1.9 | ECP03052607_RS07370 | -
13-methyl-tetra-decanoyl-ACPmalonyl-[acyl-carrier-protein] C-acyltransferase (decarboxylating) | 13-methyl-tetra-decanoyl-ACP + H+ + Malonyl-[acyl-carrier protein] => 15-methyl-3-oxo-hexa-decanoyl-ACP + acyl carrier protein + CO2 | cytosol | 2.3.1.41 | ECP03052607_RS06395 and ECP03052607_RS06415 | -
15-methyl-3-oxo-hexa-decanoyl-ACPNADP+ oxidoreductase | 15-methyl-3-oxo-hexa-decanoyl-ACP + H+ + NADPH <=> 15-methyl-3-hydroxy-hexa-decanoyl-ACP + NADP+ | cytosol | 1.1.1.100 | ECP03052607_RS06405 or ECP03052607_RS22820 | -
15-methyl-3-hydroxy-hexa-decanoyl-ACP hydro-lyase | 15-methyl-3-hydroxy-hexa-decanoyl-ACP => 15-methyl-trans-hexa-dec-2-enoyl-ACP + H2O | cytosol | 4.2.1.59 | - | -
15-methyl-trans-hexa-dec-2-enoyl-ACPNAD+ oxidoreductase (A-specific) | 15-methyl-trans-hexa-dec-2-enoyl-ACP + H+ + NADH => 15-methyl-hexa-decanoyl-ACP + NAD+ | cytosol | 1.3.1.9 | ECP03052607_RS07370 | -
4-methyl-3-oxo-hexanoyl-ACPmalonyl-[acyl-carrier-protein] C-acyltransferase (decarboxylating) | 2-methylbutanoyl-ACP,2-methylbutyryl-ACP + H+ + Malonyl-[acyl-carrier protein] => 4-methyl-3-oxo-hexanoyl-ACP + acyl carrier protein + CO2 | cytosol | 2.3.1.41 | ECP03052607_RS06395 and ECP03052607_RS06415 | -
4-methyl-3-oxo-hexanoyl-ACPNADP+ oxidoreductase | 4-methyl-3-oxo-hexanoyl-ACP + H+ + NADPH <=> 4-methyl-3-hydroxy-hexanoyl-ACP + NADP+ | cytosol | 1.1.1.100 | ECP03052607_RS06405 or ECP03052607_RS22820 | -
4-methyl-3-hydroxy-hexanoyl-ACP hydro-lyase | 4-methyl-3-hydroxy-hexanoyl-ACP => 4-methyl-trans-hex-2-enoyl-ACP + H2O | cytosol | 4.2.1.59 | - | -
4-methyl-trans-hex-2-enoyl-ACPNAD+ oxidoreductase (A-specific) | 4-methyl-trans-hex-2-enoyl-ACP + H+ + NADH => 4-methyl-hexanoyl-ACP + NAD+ | cytosol | 1.3.1.9 | ECP03052607_RS07370 | -
4-methyl-hexanoyl-ACPmalonyl-[acyl-carrier-protein] C-acyltransferase (decarboxylating) | 4-methyl-hexanoyl-ACP + H+ + Malonyl-[acyl-carrier protein] => 6-methyl-3-oxo-octanoyl-ACP + acyl carrier protein + CO2 | cytosol | 2.3.1.41 | ECP03052607_RS06395 and ECP03052607_RS06415 | -
6-methyl-3-oxo-octanoyl-ACPNADP+ oxidoreductase | 6-methyl-3-oxo-octanoyl-ACP + H+ + NADPH <=> 6-methyl-3-hydroxy-octanoyl-ACP + NADP+ | cytosol | 1.1.1.100 | ECP03052607_RS06405 or ECP03052607_RS22820 | -
6-methyl-3-hydroxy-octanoyl-ACP hydro-lyase | 6-methyl-3-hydroxy-octanoyl-ACP => 6-methyl-trans-oct-2-enoyl-ACP + H2O | cytosol | 4.2.1.59 | - | -
6-methyl-trans-oct-2-enoyl-ACPNAD+ oxidoreductase (A-specific) | 6-methyl-trans-oct-2-enoyl-ACP + H+ + NADH => 6-methyl-octanoyl-ACP + NAD+ | cytosol | 1.3.1.9 | ECP03052607_RS07370 | -
6-methyl-octanoyl-ACPmalonyl-[acyl-carrier-protein] C-acyltransferase (decarboxylating) | 6-methyl-octanoyl-ACP + H+ + Malonyl-[acyl-carrier protein] => 8-methyl-3-oxo-decanoyl-ACP + acyl carrier protein + CO2 | cytosol | 2.3.1.41 | ECP03052607_RS06395 and ECP03052607_RS06415 | -
8-methyl-3-oxo-decanoyl-ACPNADP+ oxidoreductase | 8-methyl-3-oxo-decanoyl-ACP + H+ + NADPH <=> 8-methyl-3-hydroxy-decanoyl-ACP + NADP+ | cytosol | 1.1.1.100 | ECP03052607_RS22820 or ECP03052607_RS06405 | -
8-methyl-3-hydroxy-decanoyl-ACP hydro-lyase | 8-methyl-3-hydroxy-decanoyl-ACP => 8-methyl-trans-dec-2-enoyl-ACP + H2O | cytosol | 4.2.1.59 | - | -
8-methyl-trans-dec-2-enoyl-ACPNAD+ oxidoreductase (A-specific) | 8-methyl-trans-dec-2-enoyl-ACP + H+ + NADH => 8-methyl-decanoyl-ACP + NAD+ | cytosol | 1.3.1.9 | ECP03052607_RS07370 | -
8-methyl-decanoyl-ACPmalonyl-[acyl-carrier-protein] C-acyltransferase (decarboxylating) | 8-methyl-decanoyl-ACP + H+ + Malonyl-[acyl-carrier protein] => 10-methyl-3-oxo-dodecanoyl-ACP + acyl carrier protein + CO2 | cytosol | 2.3.1.41 | ECP03052607_RS06395 and ECP03052607_RS06415 | -
10-methyl-3-oxo-dodecanoyl-ACPNADP+ oxidoreductase | 10-methyl-3-oxo-dodecanoyl-ACP + H+ + NADPH <=> 10-methyl-3-hydroxy-dodecanoyl-ACP + NADP+ | cytosol | 1.1.1.100 | ECP03052607_RS06405 or ECP03052607_RS22820 | -
10-methyl-3-hydroxy-dodecanoyl-ACP hydro-lyase | 10-methyl-3-hydroxy-dodecanoyl-ACP => 10-methyl-trans-dodec-2-enoyl-ACP + H2O | cytosol | 4.2.1.59 | - | -
10-methyl-trans-dodec-2-enoyl-ACPNAD+ oxidoreductase (A-specific) | 10-methyl-trans-dodec-2-enoyl-ACP + H+ + NADH => 10-methyl-dodecanoyl-ACP + NAD+ | cytosol | 1.3.1.9 | ECP03052607_RS07370 | -
10-methyl-dodecanoyl-ACPmalonyl-[acyl-carrier-protein] C-acyltransferase (decarboxylating) | 10-methyl-dodecanoyl-ACP + H+ + Malonyl-[acyl-carrier protein] => 12-methyl-3-oxo-tetra-decanoyl-ACP + acyl carrier protein + CO2 | cytosol | 2.3.1.41 | ECP03052607_RS06395 and ECP03052607_RS06415 | -
12-methyl-3-oxo-tetra-decanoyl-ACPNADP+ oxidoreductase | 12-methyl-3-oxo-tetra-decanoyl-ACP + H+ + NADPH <=> 12-methyl-3-hydroxy-tetra-decanoyl-ACP + NADP+ | cytosol | 1.1.1.100 | ECP03052607_RS06405 or ECP03052607_RS22820 | -
12-methyl-3-hydroxy-tetra-decanoyl-ACP hydro-lyase | 12-methyl-3-hydroxy-tetra-decanoyl-ACP => 12-methyl-trans-tetra-dec-2-enoyl-ACP + H2O | cytosol | 4.2.1.59 | - | -
12-methyl-trans-tetra-dec-2-enoyl-ACPNAD+ oxidoreductase (A-specific) | 12-methyl-trans-tetra-dec-2-enoyl-ACP + H+ + NADH => 12-methyl-tetra-decanoyl-ACP + NAD+ | cytosol | 1.3.1.9 | ECP03052607_RS07370 | -
12-methyl-tetra-decanoyl-ACPmalonyl-[acyl-carrier-protein] C-acyltransferase (decarboxylating) | 12-methyl-tetra-decanoyl-ACP + H+ + Malonyl-[acyl-carrier protein] => 14-methyl-3-oxo-hexa-decanoyl-ACP + acyl carrier protein + CO2 | cytosol | 2.3.1.41 | ECP03052607_RS06415 and ECP03052607_RS06395 | -
14-methyl-3-oxo-hexa-decanoyl-ACPNADP+ oxidoreductase | 14-methyl-3-oxo-hexa-decanoyl-ACP + H+ + NADPH <=> 14-methyl-3-hydroxy-hexa-decanoyl-ACP + NADP+ | cytosol | 1.1.1.100 | ECP03052607_RS06405 or ECP03052607_RS22820 | -
14-methyl-3-hydroxy-hexa-decanoyl-ACP hydro-lyase | 14-methyl-3-hydroxy-hexa-decanoyl-ACP => 14-methyl-trans-hexa-dec-2-enoyl-ACP + H2O | cytosol | 4.2.1.59 | - | -
14-methyl-trans-hexa-dec-2-enoyl-ACPNAD+ oxidoreductase (A-specific) | 14-methyl-trans-hexa-dec-2-enoyl-ACP + H+ + NADH => 14-methyl-hexa-decanoyl-ACP + NAD+ | cytosol | 1.3.1.9 | ECP03052607_RS07370 | -
10-methyl-trans-undec-2-enoyl-ACPNAD+ oxidoreductase (A-specific) | 10-methyl-trans-undec-2-enoyl-ACP + H+ + NADH => 10-methyl-undecanoyl-ACP + NAD+ | cytosol | 1.3.1.9 | ECP03052607_RS07370 | -
10-methyl-undecanoyl-ACPmalonyl-[acyl-carrier-protein] C-acyltransferase (decarboxylating) | 10-methyl-undecanoyl-ACP + H+ + Malonyl-[acyl-carrier protein] => 12-methyl-3-oxo-tridecanoyl-ACP + acyl carrier protein + CO2 | cytosol | 2.3.1.41 | ECP03052607_RS06395 and ECP03052607_RS06415 | -
12-methyl-3-oxo-tridecanoyl-ACPNADP+ oxidoreductase | 12-methyl-3-oxo-tridecanoyl-ACP + H+ + NADPH <=> 12-methyl-3-hydroxy-tridecanoyl-ACP + NADP+ | cytosol | 1.1.1.100 | ECP03052607_RS06405 or ECP03052607_RS22820 | -
12-methyl-trans-tridec-2-enoyl-ACPNAD+ oxidoreductase (A-specific) | 12-methyl-trans-tridec-2-enoyl-ACP + H+ + NADH => 12-methyl-tridecanoyl-ACP + NAD+ | cytosol | 1.3.1.9 | ECP03052607_RS07370 | -
12-methyl-tridecanoyl-ACPmalonyl-[acyl-carrier-protein] C-acyltransferase (decarboxylating) | 12-methyl-tridecanoyl-ACP + H+ + Malonyl-[acyl-carrier protein] => 14-methyl-3-oxo-pentadecanoyl-ACP + acyl carrier protein + CO2 | cytosol | 2.3.1.41 | ECP03052607_RS06395 and ECP03052607_RS06415 | -
14-methyl-3-oxo-pentadecanoyl-ACPNADP+ oxidoreductase | 14-methyl-3-oxo-pentadecanoyl-ACP + H+ + NADPH <=> 14-methyl-3-hydroxy-pentadecanoyl-ACP + NADP+ | cytosol | 1.1.1.100 | ECP03052607_RS06405 or ECP03052607_RS22820 | -
14-methyl-trans-pentadec-2-enoyl-ACPNAD+ oxidoreductase (A-specific) | 14-methyl-trans-pentadec-2-enoyl-ACP + H+ + NADH => 14-methyl-pentadecanoyl-ACP + NAD+ | cytosol | 1.3.1.9 | ECP03052607_RS07370 | -
4-methyl-trans-pent-2-enoyl-ACPNAD+ oxidoreductase (A-specific) | 4-methyl-trans-pent-2-enoyl-ACP + H+ + NADH => 4-methyl-pentanoyl-ACP + NAD+ | cytosol | 1.3.1.9 | ECP03052607_RS07370 | -
4-methyl-pentanoyl-ACPmalonyl-[acyl-carrier-protein] C-acyltransferase (decarboxylating) | 4-methyl-pentanoyl-ACP + H+ + Malonyl-[acyl-carrier protein] => 6-methyl-3-oxo-heptanoyl-ACP + acyl carrier protein + CO2 | cytosol | 2.3.1.41 | ECP03052607_RS06415 and ECP03052607_RS06395 | -
6-methyl-3-oxo-heptanoyl-ACPNADP+ oxidoreductase | 6-methyl-3-oxo-heptanoyl-ACP + H+ + NADPH <=> 6-methyl-3-hydroxy-heptanoyl-ACP + NADP+ | cytosol | 1.1.1.100 | ECP03052607_RS06405 or ECP03052607_RS22820 | -
6-methyl-trans-hept-2-enoyl-ACPNAD+ oxidoreductase (A-specific) | 6-methyl-trans-hept-2-enoyl-ACP + H+ + NADH => 6-methyl-heptanoyl-ACP + NAD+ | cytosol | 1.3.1.9 | ECP03052607_RS07370 | -
6-methyl-heptanoyl-ACPmalonyl-[acyl-carrier-protein] C-acyltransferase (decarboxylating) | 6-methyl-heptanoyl-ACP + H+ + Malonyl-[acyl-carrier protein] => 8-methyl-3-oxo-nonanoyl-ACP + acyl carrier protein + CO2 | cytosol | 2.3.1.41 | ECP03052607_RS06415 and ECP03052607_RS06395 | -
8-methyl-3-oxo-nonanoyl-ACPNADP+ oxidoreductase | 8-methyl-3-oxo-nonanoyl-ACP + H+ + NADPH <=> 8-methyl-3-hydroxy-nonanoyl-ACP + NADP+ | cytosol | 1.1.1.100 | ECP03052607_RS22820 or ECP03052607_RS06405 | -
8-methyl-trans-non-2-enoyl-ACPNAD+ oxidoreductase (A-specific) | 8-methyl-trans-non-2-enoyl-ACP + H+ + NADH => 8-methyl-nonanoyl-ACP + NAD+ | cytosol | 1.3.1.9 | ECP03052607_RS07370 | -
8-methyl-nonanoyl-ACPmalonyl-[acyl-carrier-protein] C-acyltransferase (decarboxylating) | 8-methyl-nonanoyl-ACP + H+ + Malonyl-[acyl-carrier protein] => 10-methyl-3-oxo-undecanoyl-ACP + acyl carrier protein + CO2 | cytosol | 2.3.1.41 | ECP03052607_RS06395 and ECP03052607_RS06415 | -
10-methyl-3-oxo-undecanoyl-ACPNADP+ oxidoreductase | 10-methyl-3-oxo-undecanoyl-ACP + H+ + NADPH <=> 10-methyl-3-hydroxy-undecanoyl-ACP + NADP+ | cytosol | 1.1.1.100 | ECP03052607_RS06405 or ECP03052607_RS22820 | -
3-hydroxyacyl-CoA dehydratase (3-hydroxyisobutyryl-CoA) | 2-Methylprop-2-enoyl-CoA + H2O => (S)-3-Hydroxyisobutyryl-CoA | cytosol | 4.2.1.17 | ECP03052607_RS12925 or ECP03052607_RS20855 | -
3-hydroxyacyl-CoA ((R)-3-hydroxybutanoyl-CoA) | (R)-3-hydroxybutanoyl-CoA(4-) <=> crotonoyl-CoA(4-) + H2O | cytosol | 4.2.1.55 | ECP03052607_RS22810 | -
3-hydroxyacyl-CoA dehydratase (3-hydroxybutanoyl-CoA) | (S)-3-hydroxybutanoyl-CoA(4-) <=> crotonoyl-CoA(4-) + H2O | cytosol | 4.2.1.17 | ECP03052607_RS12925 or ECP03052607_RS20855 | -
2-Methylprop-2-enoyl-CoA (2-Methylbut-2-enoyl-CoA) | 2-methylcrotonoyl-CoA(4-) + H2O <=> (2S,3S)-3-hydroxy-2-methylbutanoyl-CoA(4-) | cytosol | 4.2.1.17 | ECP03052607_RS20855 or ECP03052607_RS12925 | -
3-hydroxyacyl-CoA dehydrogenase (2-Methylacetoacetyl-CoA) | (2S,3S)-3-hydroxy-2-methylbutanoyl-CoA(4-) + NAD+ <=> 2-methylacetoacetyl-CoA(4-) + H+ + NADH | cytosol | 1.1.1.35 | (ECP03052607_RS12925 or ECP03052607_RS20855) and unknown gene | -
Fatty-Acid- Coenzyme A Ligase (Tetradecanoate) | ATP + CoA + tetradecanoate (n-C14:0) => AMP + Diphosphate + Tetradecanoyl-CoA (n-C14:0CoA) | cytosol | 6.2.1.3 | ECP03052607_RS09870 | -
C160 Fatty Acid Activation | ATP + CoA + Hexadecanoate (n-C16:0) => AMP + Palmitoyl-CoA (n-C16:0CoA) + Diphosphate | cytosol | 6.2.1.3 | ECP03052607_RS09870 | -
Fatty-Acid- Coenzyme A Ligase (Hexadecenoate) | ATP + CoA + Hexadecenoate (n-C16:1) <=> AMP + Hexadecenoyl-CoA (n-C16:1CoA) + Diphosphate | cytosol | - | ECP03052607_RS09870 | -
C180 Fatty Acid Activation | ATP + CoA + octadecanoate (n-C18:0) => AMP + Diphosphate + Stearoyl-CoA (n-C18:0CoA) | cytosol | 6.2.1.3 | ECP03052607_RS09870 | -
C181 Fatty Acid Activation | ATP + CoA + octadecenoate (n-C18:1) => AMP + Octadecenoyl-CoA (n-C18:1CoA) + Diphosphate | cytosol | 6.2.1.3 | ECP03052607_RS09870 | -
fatty-acid--CoA ligase (ANTEISO15) | ATP + CoA + Fatty acid (Anteiso-C15:0) <=> fa4coa,Anteiso-C15:0 CoA Anteisopentadecanoyl-CoA + AMP + Diphosphate | cytosol | 6.2.1.3 | ECP03052607_RS09870 | -
fatty-acid--CoA ligase (ANTEISO17) | ATP + CoA + Fatty acid (Anteiso-C17:0) <=> fa12coa,Anteiso-C17:0 CoA Anteisoheptadecanoyl-CoA + AMP + Diphosphate | cytosol | 6.2.1.3 | ECP03052607_RS09870 | -
fatty-acid--CoA ligase (ISO14) | ATP + CoA + Fatty acid (Iso-C14:0) <=> AMP + fa1coa,Iso-C14:0 CoA Isotetradecanoyl-CoA + Diphosphate | cytosol | 6.2.1.3 | ECP03052607_RS09870 | -
fatty-acid--CoA ligase (ISO15) | ATP + CoA + Fatty acid (Iso-C15:0) <=> AMP + fa3coa,Iso-C15:0 CoA Isopentadecanoyl-CoA + Diphosphate | cytosol | 6.2.1.3 | ECP03052607_RS09870 | -
fatty-acid--CoA ligase (ISO16) | ATP + CoA + Fatty acid (iso-C16:0) <=> AMP + fa6coa,Iso-C16:0 CoA Isohexadecanoyl-CoA + Diphosphate | cytosol | 6.2.1.3 | ECP03052607_RS09870 | -
fatty-acid--CoA ligase (ISO17) | ATP + CoA + Fatty acid (Iso-C17:0) <=> AMP + fa11coa, Iso-C17:0 CoA Isoheptadecanoyl-CoA + Diphosphate | cytosol | 6.2.1.3 | ECP03052607_RS09870 | -
3-hydroxyacyl-CoA dehydrogenase (acetoacetyl-CoA) | Acetoacetyl-CoA + H+ + NADH <=> (S)-3-hydroxybutanoyl-CoA(4-) + NAD+ | cytosol | 1.1.1.35 | unknown gene and (ECP03052607_RS12925 or ECP03052607_RS20855) | -
3-hydroxyacyl-CoA dehydrogenase (3-oxohexanoyl-CoA) | 3-Oxohexanoyl-CoA + H+ + NADH <=> (S)-3-Hydroxyhexanoyl-CoA + NAD+ | cytosol | 1.1.1.35 | unknown gene and (ECP03052607_RS20855 or ECP03052607_RS12925) | -
3-hydroxyacyl-CoA dehydrogenase (3-oxooctanoyl-CoA) | 3-Oxooctanoyl-CoA + H+ + NADH <=> (S)-3-Hydroxyoctanoyl-CoA + NAD+ | cytosol | 1.1.1.35 | unknown gene and (ECP03052607_RS12925 or ECP03052607_RS20855) | -
3-hydroxyacyl-CoA dehydratase (3-hydroxyoctanoyl-CoA) | (S)-3-Hydroxyoctanoyl-CoA <=> H2O + trans-Oct-2-enoyl-CoA | cytosol | 4.2.1.17 | ECP03052607_RS12925 or ECP03052607_RS20855 | -
3-hydroxyacyl-CoA dehydrogenase (3-oxodecanoyl-CoA) | 3-Oxodecanoyl-CoA + H+ + NADH <=> (S)-3-Hydroxydecanoyl-CoA + NAD+ | cytosol | 1.1.1.35 | unknown gene and (ECP03052607_RS12925 or ECP03052607_RS20855) | -
3-hydroxyacyl-CoA dehydratase (3-hydroxydecanoyl-CoA) | (S)-3-Hydroxydecanoyl-CoA <=> trans-Dec-2-enoyl-CoA + H2O | cytosol | 4.2.1.17 | ECP03052607_RS20855 or ECP03052607_RS12925 | -
3-hydroxyacyl-CoA dehydrogenase (3-oxododecanoyl-CoA) | 3-Oxododecanoyl-CoA + H+ + NADH <=> (S)-3-Hydroxydodecanoyl-CoA + NAD+ | cytosol | 1.1.1.35 | unknown gene and (ECP03052607_RS12925 or ECP03052607_RS20855) | -
3-hydroxyacyl-CoA dehydratase (3-hydroxydodecanoyl-CoA) | (S)-3-Hydroxydodecanoyl-CoA <=> trans-Dodec-2-enoyl-CoA + H2O | cytosol | 4.2.1.17 | ECP03052607_RS20855 or ECP03052607_RS12925 | -
3-hydroxyacyl-CoA dehydrogenase (3-oxotetradecanoyl-CoA) | 3-Oxotetradecanoyl-CoA + H+ + NADH <=> (S)-3-Hydroxytetradecanoyl-CoA + NAD+ | cytosol | 1.1.1.35 | unknown gene and (ECP03052607_RS20855 or ECP03052607_RS12925) | -
3-hydroxyacyl-CoA dehydratase (3-hydroxytetradecanoyl-CoA) | (S)-3-Hydroxytetradecanoyl-CoA <=> H2O + trans-Tetradec-2-enoyl-CoA | cytosol | 4.2.1.17 | ECP03052607_RS20855 or ECP03052607_RS12925 | -
3-hydroxyacyl-CoA dehydrogenase (3-oxohexadecanoyl-CoA) | 3-oxopalmitoyl-CoA(4-) + H+ + NADH <=> (S)-3-Hydroxyhexadecanoyl-CoA + NAD+ | cytosol | 1.1.1.35 | unknown gene and (ECP03052607_RS12925 or ECP03052607_RS20855) | -
3-hydroxyacyl-CoA dehydratase (3-hydroxyhexadecanoyl-CoA) | (S)-3-Hydroxyhexadecanoyl-CoA <=> H2O + trans-Hexadec-2-enoyl-CoA | cytosol | 4.2.1.17 | ECP03052607_RS12925 or ECP03052607_RS20855 | -
3-hydroxyadipyl-CoA dehydrogenase (NADH) | (3S)-3-Hydroxyadipyl-CoA + NAD+ => H+ + NADH + 3-Oxoadipyl-CoA | cytosol | 1.1.1.35 | unknown gene and (ECP03052607_RS12925 or ECP03052607_RS20855) | -
beta-ketoacyl-ACP synthase | Acetyl-ACP + H+ + Malonyl-[acyl-carrier protein] => acyl carrier protein + Acetoacetyl-ACP + CO2 | cytosol | 2.3.1.41 | (ECP03052607_RS06415 and ECP03052607_RS06395) or ECP03052607_RS12830 | -
3-oxoacyl-[acyl-carrier-protein] reductase (n-C4:0) | Acetoacetyl-ACP + H+ + NADPH <=> (3R)-3-Hydroxyacyl-[acyl-carrier protein] + NADP+ | cytosol | 1.1.1.100 | ECP03052607_RS22820 or ECP03052607_RS06405 | -
3-hydroxyacyl-[acyl-carrier-protein] dehydratase (n-C4:0) | (3R)-3-Hydroxyacyl-[acyl-carrier protein] => But-2-enoyl-[acyl-carrier protein] + H2O | cytosol | 4.2.1.59 | - | -
enoyl-[acyl-carrier-protein] reductase (NADH) (n-C4:0) | But-2-enoyl-[acyl-carrier protein] + H+ + NADH => Butyryl-ACP (n-C4:0ACP) + NAD+ | cytosol | 1.3.1.9 | ECP03052607_RS07370 | -
3-oxoacyl-[acyl-carrier-protein] synthase (n-C6:0) | Butyryl-ACP (n-C4:0ACP) + H+ + Malonyl-[acyl-carrier protein] => 3-Oxohexanoyl-[acyl-carrier protein] + acyl carrier protein + CO2 | cytosol | 2.3.1.41 | (ECP03052607_RS06395 and ECP03052607_RS06415) or ECP03052607_RS12830 | -
3-oxoacyl-[acyl-carrier-protein] reductase (n-C6:0) | 3-Oxohexanoyl-[acyl-carrier protein] + H+ + NADPH <=> (R)-3-Hydroxyhexanoyl-[acyl-carrier protein] + NADP+ | cytosol | 1.1.1.100 | ECP03052607_RS22820 or ECP03052607_RS06405 | -
3-hydroxyacyl-[acyl-carrier-protein] dehydratase (n-C6:0) | (R)-3-Hydroxyhexanoyl-[acyl-carrier protein] => H2O + trans-Hex-2-enoyl-[acyl-carrier protein] | cytosol | 4.2.1.59 | - | -
enoyl-[acyl-carrier-protein] reductase (NADH) (n-C6:0) | H+ + NADH + trans-Hex-2-enoyl-[acyl-carrier protein] => Hexanoyl-ACP (n-C6:0ACP) + NAD+ | cytosol | 1.3.1.9 | ECP03052607_RS07370 | -
3-oxoacyl-[acyl-carrier-protein] synthase (n-C8:0) | H+ + Hexanoyl-ACP (n-C6:0ACP) + Malonyl-[acyl-carrier protein] => 3-Oxooctanoyl-[acyl-carrier protein] + acyl carrier protein + CO2 | cytosol | 2.3.1.41 | (ECP03052607_RS06395 and ECP03052607_RS06415) or ECP03052607_RS12830 | -
3-oxoacyl-[acyl-carrier-protein] reductase (n-C8:0) | 3-Oxooctanoyl-[acyl-carrier protein] + H+ + NADPH <=> (R)-3-Hydroxyoctanoyl-[acyl-carrier protein] + NADP+ | cytosol | 1.1.1.100 | ECP03052607_RS22820 or ECP03052607_RS06405 | -
3-hydroxyacyl-[acyl-carrier-protein] dehydratase (n-C8:0) | (R)-3-Hydroxyoctanoyl-[acyl-carrier protein] => H2O + trans-Oct-2-enoyl-[acyl-carrier protein] | cytosol | 4.2.1.59 | - | -
enoyl-[acyl-carrier-protein] reductase (NADH) (n-C8:0) | H+ + NADH + trans-Oct-2-enoyl-[acyl-carrier protein] => NAD+ + Octanoyl-ACP (n-C8:0ACP) | cytosol | 1.3.1.9 | ECP03052607_RS07370 | -
3-oxoacyl-[acyl-carrier-protein] synthase (n-C10:0) | H+ + Malonyl-[acyl-carrier protein] + Octanoyl-ACP (n-C8:0ACP) => 3-Oxodecanoyl-[acyl-carrier protein] + acyl carrier protein + CO2 | cytosol | 2.3.1.41 | (ECP03052607_RS06395 and ECP03052607_RS06415) or ECP03052607_RS12830 | -
3-oxoacyl-[acyl-carrier-protein] reductase (n-C10:0) | 3-Oxodecanoyl-[acyl-carrier protein] + H+ + NADPH <=> (R)-3-Hydroxydecanoyl-[acyl-carrier protein] + NADP+ | cytosol | 1.1.1.100 | ECP03052607_RS06405 or ECP03052607_RS22820 | -
3-hydroxyacyl-[acyl-carrier-protein] dehydratase (n-C10:0) | (R)-3-Hydroxydecanoyl-[acyl-carrier protein] => H2O + trans-Dec-2-enoyl-[acyl-carrier protein] | cytosol | 4.2.1.59 | - | -
enoyl-[acyl-carrier-protein] reductase (NADH) (n-C10:0) | H+ + NADH + trans-Dec-2-enoyl-[acyl-carrier protein] => Decanoyl-ACP (n-C10:0ACP) + NAD+ | cytosol | 1.3.1.9 | ECP03052607_RS07370 | -
3-oxoacyl-[acyl-carrier-protein] synthase (n-C12:0) | Decanoyl-ACP (n-C10:0ACP) + H+ + Malonyl-[acyl-carrier protein] => 3-Oxododecanoyl-[acyl-carrier protein] + acyl carrier protein + CO2 | cytosol | 2.3.1.41 | (ECP03052607_RS06415 and ECP03052607_RS06395) or ECP03052607_RS12830 | -
3-oxoacyl-[acyl-carrier-protein] reductase (n-C12:0) | 3-Oxododecanoyl-[acyl-carrier protein] + H+ + NADPH <=> (R)-3-Hydroxydodecanoyl-[acyl-carrier protein] + NADP+ | cytosol | 1.1.1.100 | ECP03052607_RS22820 or ECP03052607_RS06405 | -
3-hydroxyacyl-[acyl-carrier-protein] dehydratase (n-C12:0) | (R)-3-Hydroxydodecanoyl-[acyl-carrier protein] => H2O + trans-Dodec-2-enoyl-[acyl-carrier protein] | cytosol | 4.2.1.59 | - | -
enoyl-[acyl-carrier-protein] reductase (NADH) (n-C12:0) | H+ + NADH + trans-Dodec-2-enoyl-[acyl-carrier protein] => Dodecanoyl-ACP (n-C12:0ACP) + NAD+ | cytosol | 1.3.1.9 | ECP03052607_RS07370 | -
3-oxoacyl-[acyl-carrier-protein] synthase (n-C14:0) | Dodecanoyl-ACP (n-C12:0ACP) + H+ + Malonyl-[acyl-carrier protein] => 3-Oxotetradecanoyl-[acyl-carrier protein] + acyl carrier protein + CO2 | cytosol | 2.3.1.41 | (ECP03052607_RS06415 and ECP03052607_RS06395) or ECP03052607_RS12830 | -
3-oxoacyl-[acyl-carrier-protein] reductase (n-C14:0) | 3-Oxotetradecanoyl-[acyl-carrier protein] + H+ + NADPH <=> (R)-3-Hydroxytetradecanoyl-[acyl-carrier protein] + NADP+ | cytosol | 1.1.1.100 | ECP03052607_RS06405 or ECP03052607_RS22820 | -
3-hydroxyacyl-[acyl-carrier-protein] dehydratase (n-C14:0) | (R)-3-Hydroxytetradecanoyl-[acyl-carrier protein] => H2O + trans-Tetradec-2-enoyl-[acyl-carrier protein] | cytosol | 4.2.1.59 | - | -
enoyl-[acyl-carrier-protein] reductase (NADH) (n-C14:0) | H+ + NADH + trans-Tetradec-2-enoyl-[acyl-carrier protein] => Myristoyl-ACP (n-C14:0ACP) + NAD+ | cytosol | 1.3.1.9 | ECP03052607_RS07370 | -
3-oxoacyl-[acyl-carrier-protein] synthase (n-C16:0) | H+ + Malonyl-[acyl-carrier protein] + Myristoyl-ACP (n-C14:0ACP) => 3-Oxohexadecanoyl-[acyl-carrier protein] + acyl carrier protein + CO2 | cytosol | 2.3.1.41 | (ECP03052607_RS06395 and ECP03052607_RS06415) or ECP03052607_RS12830 | -
3-oxoacyl-[acyl-carrier-protein] reductase (n-C16:0) | 3-Oxohexadecanoyl-[acyl-carrier protein] + H+ + NADPH <=> R-3-hydroxypalmitoyl-[acyl-carrier protein] + NADP+ | cytosol | 1.1.1.100 | ECP03052607_RS06405 or ECP03052607_RS22820 | -
3-hydroxyacyl-[acyl-carrier-protein] dehydratase (n-C16:0) | R-3-hydroxypalmitoyl-[acyl-carrier protein] => H2O + trans-Hexadec-2-enoyl-[acyl-carrier protein] | cytosol | 4.2.1.59 | - | -
enoyl-[acyl-carrier-protein] reductase (NADH) (n-C16:0) | H+ + NADH + trans-Hexadec-2-enoyl-[acyl-carrier protein] => NAD+ + Palmitoyl-ACP (n-C16:0ACP) | cytosol | 1.3.1.9 | ECP03052607_RS07370 | -
3-oxoacyl-[acyl-carrier-protein] synthase (n-C18:0) | H+ + Malonyl-[acyl-carrier protein] + Palmitoyl-ACP (n-C16:0ACP) => 3-Oxooctadecanoyl-[acyl-carrier protein] + acyl carrier protein + CO2 | cytosol | 2.3.1.41 | ECP03052607_RS06415 and ECP03052607_RS06395 | -
3-oxoacyl-[acyl-carrier-protein] reductase (n-C18:0) | 3-Oxooctadecanoyl-[acyl-carrier protein] + H+ + NADPH <=> (R)-3-Hydroxyoctadecanoyl-[acyl-carrier protein] + NADP+ | cytosol | 1.1.1.100 | ECP03052607_RS06405 or ECP03052607_RS22820 | -
3-hydroxyacyl-[acyl-carrier-protein] dehydratase (n-C18:0) | (R)-3-Hydroxyoctadecanoyl-[acyl-carrier protein] => H2O + trans-octadec-2-enoyl-[acyl-carrier protein] | cytosol | 4.2.1.59 | - | -
enoyl-[acyl-carrier-protein] reductase (NADH) (n-C18:0) | H+ + NADH + trans-octadec-2-enoyl-[acyl-carrier protein] => NAD+ + Octadecanoyl-ACP (n-C18:0ACP) | cytosol | 1.3.1.9 | ECP03052607_RS07370 | -